Organism: Saccharomyces cerevisiae
Category: Metabolite Pathway / Metabolic

Reactions and transport:
1. Hydrogen Ion + Glycerone phosphate + NADPH => NADP + Glycerol 3-phosphate
2. (2E)-Hexadecenoyl-CoA + Glycerol 3-phosphate => Coenzyme A + 1-palmitoylglycerol 3-phosphate; catalyst: Glycerol-3-phosphate O-acyltransferase (GPT2, SCT1)
3. Palmityl-CoA + 1-palmitoylglycerol 3-phosphate => Coenzyme A + PA(12:0/16:1(11Z)); catalyst: oleoyl-CoA: lysophosphatidate acyltransferase (LOA1, ALE1, TGL4, SLC1, TGL5)
4. Transport: PA(12:0/16:1(11Z)) [Mitochondrial Outer Membrane] => PA(12:0/16:1(11Z)) [Inner Membrane]; transporter: Ups1/Mdm35p heterodimer (UPS1, MDM35)
5. Transport: PA(12:0/16:1(11Z)) [Endoplasmic Reticulum] => PA(12:0/16:1(11Z)) [Mitochondrial Outer Membrane]; transporter: ERMES COMPLEX (MMM1, MDM12, MDM10, MDM34)
6. Cytidine triphosphate + Hydrogen Ion + PA(12:0/16:1(11Z)) => Pyrophosphate + CDP-DG(12:0/16:1(11Z)); catalyst: Phosphatidate cytidylyltransferase (CDS1, TAM41); EC 2.7.7.41
7. Glycerol 3-phosphate + CDP-DG(12:0/16:1(11Z)) => Cytidine monophosphate + PGP(16:0/16:0) + Hydrogen Ion; catalyst: CDP-diacylglycerol--glycerol-3-phosphate 3-phosphatidyltransferase (PGS1); EC 2.7.8.5
8. Water + PGP(16:0/16:0) => PG(16:0/16:0) + Phosphate; catalyst: Phosphatidylglycerophosphatase GEP4, mitochondrial (GEP4); EC 3.1.3.27
9. PG(16:0/16:0) + CDP-DG(18:1(11Z)/20:0) => Cytidine monophosphate + Hydrogen Ion + CL(12:0/16:1(11Z)/18:1(11Z)/20:0); catalyst: Cardiolipin synthase (CMP-forming) (CRD1); EC 2.7.8.41
10. CL(12:0/16:1(11Z)/18:1(11Z)/20:0) => CL(12:0/16:1(11Z)/18:1(11Z)/20:0) (the change is not specified)
11. CL(12:0/16:1(11Z)/18:1(11Z)/20:0) => 1-MLCL(0:0/16:0/16:0/16:0); catalyst: lipase Cldp1 (CENPK1137D_3078)
12. 1-MLCL(0:0/16:0/16:0/16:0) => 2-MLCL(16:0/16:0/16:0/0:0)
13. 2-MLCL(16:0/16:0/16:0/0:0) => 2-MLCL(16:0/16:0/16:0/0:0) (the change is not specified)
14. 2-MLCL(16:0/16:0/16:0/0:0) => CL(12:0/16:1(11Z)/18:1(11Z)/20:0); catalyst: transacylase Taz1p (CENPK1137D_1833)

Proteins:
Glycerol-3-phosphate O-acyltransferase 2 (GPT2, P36148); Glycerol-3-phosphate O-acyltransferase 1 (SCT1, P32784); acyl-CoA:lyso-phospholipid acyltransferase (ALE1, Q08548); Probable 1-acyl-sn-glycerol-3-phosphate acyltransferase (SLC1, P33333); Lipase 4 (TGL4, P36165); Lysophosphatidic acid:oleoyl-CoA acyltransferase 1 (LOA1, Q06508); Lipase 5 (TGL5, Q12043); CDP-diacylglycerol--glycerol-3-phosphate 3-phosphatidyltransferase (PGS1, P25578); Phosphatidate cytidylyltransferase, mitochondrial (TAM41, P53230); Phosphatidylglycerophosphatase GEP4, mitochondrial (GEP4, P38812); Protein UPS1, mitochondrial (UPS1, Q05776); Mitochondrial distribution and morphology protein 34 (MDM34, P53083); Phosphatidate cytidylyltransferase (CDS1, P38221); Mitochondrial distribution and morphology protein 35 (MDM35, O60200); Maintenance of mitochondrial morphology protein 1 (MMM1, P41800); Mitochondrial distribution and morphology protein 10 (MDM10, P18409); Mitochondrial distribution and morphology protein 12 (MDM12, Q92328); Cardiolipin synthase (CMP-forming) (CRD1, Q07560); lipase Cldp1 (CENPK1137D_3078, N1P9W4); transacylase Taz1p (CENPK1137D_1833, N1NWI7)

Metabolites:
(2E)-Hexadecenoyl-CoA; 1-MLCL(0:0/16:0/16:0/16:0); 1-palmitoylglycerol 3-phosphate; 2-MLCL(16:0/16:0/16:0/0:0); CDP-DG(12:0/16:1(11Z)); CDP-DG(18:1(11Z)/20:0); CL(12:0/16:1(11Z)/18:1(11Z)/20:0); Coenzyme A; Cytidine monophosphate; Cytidine triphosphate; Glycerol 3-phosphate; Glycerone phosphate; Hydrogen Ion; NADP; NADPH; PA(12:0/16:1(11Z)); PG(16:0/16:0); PGP(16:0/16:0); Palmityl-CoA; Phosphate; Pyrophosphate; Water

Description:
The biosynthesis of cardiolipin (CL) begins in the endoplasmic reticulum. Glycerone phosphate interacts with an NADPH resulting in the release of NADP and glycerol 3-phosphate. Glycerol 3-phosphate reacts with glycerol-3-phosphate O-acyltransferase resulting in the release of 1-acyl-sn-glycerol 3-phosphate (lysophosphatidic acid or LysoPA). The resulting compound reacts with an acyl-CoA via lysophosphatidate acyltransferase, resulting in the release of a phosphatidic acid (PA or 1,2-diacyl-sn-glycerol 3-phosphate). Phosphatidic acid is transported to the mitochondrial outer membrane. Once in, it gets transported into the mitochondrial inner membrane. The phosphatidic acid reacts with cytidine triphosphate through a phosphatidate cytidyltransferase resulting in the release of a CDP-diacylglycerol (CDP-DG). The resulting compound reacts with a glycerol 3-phosphate through a CDP-diacylglycerol-glycerol-3-phosphate 3-phosphatidyltransferase resulting in the release of cytidine monophosphate and phosphatidylglycerophosphate (PGP). PGP reacts with phosphatidylglycerophosphatase GEP4 resulting in the release of phosphatidylglycerol (PG). PG reacts with a CDP-DG through a cardiolipin synthase resulting in the release of CL and cytidine monophosphate. Cardiolipin remodelling begins with the removal of an acyl chain to form 1-monolysocardiolipin (1-MLCL) via the lipase Cld1p. This is followed by the enzyme Taz1p transferring an acyl chain from a phospholipid (e.g. phosphatidylcholine) to reform cardiolipin.

References:
PMID 8196651, PMID 7961476, PMID 15210723, PMID 7476212, PMID 8789261, PMID 9169874, PMID 11544256, PMID 8196765, PMID 24374639, PMID 7608137, PMID 1332308, PMID 8972579, PMID 8203164

Pathway: Cardiolipin Biosynthesis CL(12:0/16:1(11Z)/18:1(11Z)/20:0) (SMP0006547, PW007345)